One subsystem of 1287066.3 (emmamglass/PATHGENN), a genome-scale metabolic model of Enterococcus faecalis DENG1: 14 reactions and 22 genes.
The model file names no subsystems; reactions are grouped by the subsystem or pathway that their identifiers have in BiGG, VMH, KEGG or MetaCyc, so a group may be only a fragment of its pathway.
The model names genes by KEGG entries, such as efl:EF62_2887. These are probably homologs, not this organism's own genes.

reaction | equation | compartment | EC | gene rule | PMID
UDP-N-acetylmuramate:NADP+ oxidoreductase | NADP + UDP-MurNAc <-> UDP-N-acetylglucosamine enolpyruvate + NADPH + H+ | cytosol | 1.1.1.158, 1.3.1.98 | efl:EF62_2887 | -
UDP-N-acetylmuramate:NADP+ oxidoreductase | UDP-MurNAc + NAD <-> NADH + H+ + UDP-N-acetylglucosamine enolpyruvate | cytosol | 1.1.1.158, 1.3.1.98 | efl:EF62_2887 | -
chitobiose N-acetylglucosaminohydrolase | Chitobiose + H2O <-> 2 N-Acetyl-beta-D-glucosamine | cytosol | 3.2.1.52 | vig:BKP57_05100 or abra:BN85314460 or rmg:Rhom172_1941 or efl:EF62_0497 or rmr:Rmar_0925 | -
Protein-N(pai)-phosphohistidine:sugar N(pai)-phosphotransferase | N-Acetyl-beta-D-glucosamine + Protein N-pros-phosphohistidine <-> N-Acetyl-D-glucosamine 6-phosphate + Protein histidine | cytosol | 2.7.1.69 | efn:DENG_01682 | -
N-Acetyl-D-glucosamine-6-phosphate amidohydrolase | N-Acetyl-D-glucosamine 6-phosphate + H2O <-> Acetate + D-Glucosamine phosphate | cytosol | 3.5.1.25 | efl:EF62_0121 or efs:EFS1_1135 | -
Phosphoglucosamine Mutase | D-Glucosamine phosphate <-> D-Glucosamine1-phosphate | cytosol | 5.4.2.10 | efi:OG1RF_11696 | -
Glucosamine-1-Phosphate N-Acetyltransferase | Acetyl-CoA + D-Glucosamine1-phosphate -> CoA + H+ + N-Acetyl-D-glucosamine1-phosphate | cytosol | 2.3.1.157 | efl:EF62_0446 | -
Udp-N-Acetylglucosamine Diphosphorylase | N-Acetyl-D-glucosamine1-phosphate + UTP <-> PPi + UDP-N-acetylglucosamine | cytosol | 2.7.7.23 | efl:EF62_0446 | -
Phosphoenolpyruvate:Udp-N-Acetyl-D-Glucosamine 1-Carboxyvinyl-Transferase | UDP-N-acetylglucosamine + Phosphoenolpyruvate -> UDP-N-acetylglucosamine enolpyruvate + Phosphate | cytosol | 2.5.1.7 | efa:EF1169 or efa:EF2605 | -
UDP-N-acetyl-D-glucosamine 2-epimerase | UDP-N-acetylglucosamine <-> UDP-N-acetyl-D-mannosamine | cytosol | 5.1.3.14 | efa:EF2917 | -
D-Glucosamine-6-Phosphate Aminohydrolase (Ketol Isomerizing) | H2O + D-Glucosamine phosphate <-> NH3 + 6-O-phosphonato-beta-D-fructofuranose | cytosol | 3.5.99.6 | efa:EF0466 or bag:Bcoa_0838 | -
N-Acetylmuramate 6-Phosphate Hydro-Lyase (N-Acetyl-D-Glucosamine 6-Phosphate Forming) | 2-acetamido-3-O-[(1R)-1-carboxylatoethyl]-2-deoxy-6-O-phosphonato-beta-D-glucopyranose + H2O <-> D-Lactate + N-Acetyl-D-glucosamine 6-phosphate | cytosol | 4.2.1.126 | efa:EF2436 or efi:OG1RF_10344 | -
N-Acetyl-D-glucosamine 6-phosphate 2-epimerase | N-Acetyl-D-glucosamine 6-phosphate <-> N-Acetylmannosamine 6-phosphate | cytosol | 5.1.3.9 | efl:EF62_0907 or efl:EF62_0453 | -
Protein-N(pai)-phosphohistidine:sugar N(pai)-phosphotransferase | N-Acetylmuramate + Protein N-pros-phosphohistidine <-> 2-acetamido-3-O-[(1R)-1-carboxylatoethyl]-2-deoxy-6-O-phosphonato-beta-D-glucopyranose + Protein histidine | cytosol | 2.7.1.69 | efl:EF62_0909 or efn:DENG_02396 | -

Genes: efi:OG1RF_11696, efl:EF62_2887, efl:EF62_0121, efs:EFS1_1135, vig:BKP57_05100, abra:BN85314460, rmg:Rhom172_1941, efl:EF62_0497, rmr:Rmar_0925, efa:EF0466, bag:Bcoa_0838, efn:DENG_01682, efl:EF62_0909, efn:DENG_02396, efa:EF1169, efa:EF2605, efa:EF2917, efa:EF2436, efi:OG1RF_10344, efl:EF62_0446, efl:EF62_0907, efl:EF62_0453

Subsystem: Amino sugar and nucleotide sugar metabolism